A KEGG organism pathway
Organism: Mycobacterium tuberculosis variant bovis BCG Korea 1168P (Prokaryotes > Bacteria > Actinomycetota > Mycobacterium)
The steps and any description are KEGG's general ones. This genome's genes are matched to them by orthology.

## Reactions
* D-Glucose 1-phosphate => dTDP-glucose. dTTP + D-Glucose 1-phosphate <=> Diphosphate + dTDP-glucose (R02328, EC 2.7.7.24). Catalysed by glucose-1-phosphate thymidylyltransferase: K60_003540.
* dTDP-glucose => dTDP-4-oxo-6-deoxy-D-glucose. dTDP-glucose <=> dTDP-4-oxo-6-deoxy-D-glucose + H2O (R06513, EC 4.2.1.46). Catalysed by dTDP-glucose 4,6-dehydratase: K60_036000, K60_039260.

## Compounds on the reference map, across all species
D-Glucose 1-phosphate; dTDP-glucose; dTDP-4-amino-4,6-dideoxy-D-glucose; Acarbose; dTDP-4-oxo-6-deoxy-D-glucose; Validamycin A; 2-epi-5-epi-Valiolone; 2-epi-5-epi-Valiolone 7-phosphate; 5-epi-Valiolone 7-phosphate; 5-epi-Valiolone; 2-Keto-5-epi-valiolone; Valienone; Valienone 7-phosphate; Salbostatin; Cetoniacytone A; Validoxylamine A; alpha-D-Sedoheptulopyranose 7-phosphate; Acarbose 7IV-phosphate; 5-epi-Valiolol 7-phosphate; 1-epi-Valienol 7-phosphate; 1,7-Diphospho-1-epi-valienol; NDP-1-epi-valienol 7-phosphate; dTDP-acarviose-7-phosphate; 1-epi-Valienol 1-phosphate; NDP-1-epi-valienol; Salbostatin 6'-phosphate; Validamine 7-phosphate; Validone 7-phosphate; Validoxylamine A 7'-phosphate; 2-Amino-5-epi-valiolone; 2-Aminovalienone; Cetoniacytone B; Validamycin B; Valienol 1-phosphate; GDP-valienol; Valienol 7-phosphate

Name of this pathway: Acarbose and validamycin biosynthesis - Mycobacterium tuberculosis variant bovis BCG Korea 1168P
KEGG pathway mbk00525
Class: Metabolism > Biosynthesis of other secondary metabolites

## Related pathways
* Pentose phosphate pathway; Amino sugar and nucleotide sugar metabolism
